One subsystem of AGORA2 Bacillus cereus BAG2O 3, a genome-scale metabolic model of Bacillus cereus BAG2O 3, version 2.01: 127 reactions and 37 genes (part 1 of 2).

1. 2-methylpropionyl-ACPmalonyl-[acyl-carrier-protein] C-acyltransferase (decarboxylating), EC 2.3.1.41
   2-methylpropionyl-ACP,isobutyryl-ACP + proton + Malonyl-[acyl-carrier protein] => 4-methyl-3-oxo-pentanoyl-ACP + acyl carrier protein + Carbon dioxide  (cytosol)
   Genes: ICS_RS22020 and (ICS_RS18535 or ICS_RS22025 or ICS_RS19090)
   MetaNetX MNXR47568

2. 4-methyl-3-oxo-pentanoyl-ACPNADP+ oxidoreductase, EC 1.1.1.100
   4-methyl-3-oxo-pentanoyl-ACP + proton + Nicotinamide adenine dinucleotide phosphate - reduced <=> 4-methyl-3-hydroxy-pentanoyl-ACP + Nicotinamide adenine dinucleotide phosphate  (cytosol)
   Genes: ICS_RS26795 or ICS_RS10450 or ICS_RS16670 or ICS_RS18390 or ICS_RS07865 or ICS_RS04630 or ICS_RS08710
   MetaNetX MNXR27684

3. 3-methylbutanoyl-ACPmalonyl-[acyl-carrier-protein] C-acyltransferase (decarboxylating), EC 2.3.1.41
   3-methylbutanoyl-ACP,isovaleryl-ACP + proton + Malonyl-[acyl-carrier protein] => 5-methyl-3-oxo-hexanoyl-ACP + acyl carrier protein + Carbon dioxide  (cytosol)
   Genes: (ICS_RS22025 or ICS_RS18535 or ICS_RS19090) and ICS_RS22020
   MetaNetX MNXR47561

4. 5-methyl-3-oxo-hexanoyl-ACPNADP+ oxidoreductase, EC 1.1.1.100
   5-methyl-3-oxo-hexanoyl-ACP + proton + Nicotinamide adenine dinucleotide phosphate - reduced <=> 5-methyl-3-hydroxy-hexanoyl-ACP + Nicotinamide adenine dinucleotide phosphate  (cytosol)
   Genes: ICS_RS08710 or ICS_RS04630 or ICS_RS07865 or ICS_RS18390 or ICS_RS16670 or ICS_RS26795 or ICS_RS10450
   MetaNetX MNXR27659

5. 5-methyl-3-hydroxy-hexanoyl-ACP hydro-lyase, EC 4.2.1.59
   5-methyl-3-hydroxy-hexanoyl-ACP => 5-methyl-trans-hex-2-enoyl-ACP + Water  (cytosol)
   MetaNetX MNXR27660

6. 5-methyl-trans-hex-2-enoyl-ACPNAD+ oxidoreductase (A-specific), EC 1.3.1.9
   5-methyl-trans-hex-2-enoyl-ACP + proton + Nicotinamide adenine dinucleotide - reduced => 5-methyl-hexanoyl-ACP + Nicotinamide adenine dinucleotide  (cytosol)
   Genes: ICS_RS21815
   MetaNetX MNXR27713

7. 5-methyl-hexanoyl-ACPmalonyl-[acyl-carrier-protein] C-acyltransferase (decarboxylating), EC 2.3.1.41
   5-methyl-hexanoyl-ACP + proton + Malonyl-[acyl-carrier protein] => 7-methyl-3-oxo-octanoyl-ACP + acyl carrier protein + Carbon dioxide  (cytosol)
   Genes: ICS_RS22020 and (ICS_RS18535 or ICS_RS22025 or ICS_RS19090)
   MetaNetX MNXR47562

8. 7-methyl-3-oxo-octanoyl-ACPNADP+ oxidoreductase, EC 1.1.1.100
   7-methyl-3-oxo-octanoyl-ACP + proton + Nicotinamide adenine dinucleotide phosphate - reduced <=> 7-methyl-3-hydroxy-octanoyl-ACP + Nicotinamide adenine dinucleotide phosphate  (cytosol)
   Genes: ICS_RS08710 or ICS_RS04630 or ICS_RS07865 or ICS_RS18390 or ICS_RS16670 or ICS_RS10450 or ICS_RS26795
   MetaNetX MNXR27663

9. 7-methyl-3-hydroxy-octanoyl-ACP hydro-lyase, EC 4.2.1.59
   7-methyl-3-hydroxy-octanoyl-ACP => 7-methyl-trans-oct-2-enoyl-ACP + Water  (cytosol)
   MetaNetX MNXR27664

10. 7-methyl-trans-oct-2-enoyl-ACPNAD+ oxidoreductase (A-specific), EC 1.3.1.9
   7-methyl-trans-oct-2-enoyl-ACP + proton + Nicotinamide adenine dinucleotide - reduced => 7-methyl-octanoyl-ACP + Nicotinamide adenine dinucleotide  (cytosol)
   Genes: ICS_RS21815
   MetaNetX MNXR27714

11. 7-methyl-octanoyl-ACPmalonyl-[acyl-carrier-protein] C-acyltransferase (decarboxylating), EC 2.3.1.41
   7-methyl-octanoyl-ACP + proton + Malonyl-[acyl-carrier protein] => 9-methyl-3-oxo-decanoyl-ACP + acyl carrier protein + Carbon dioxide  (cytosol)
   Genes: ICS_RS22020 and (ICS_RS18535 or ICS_RS22025 or ICS_RS19090)
   MetaNetX MNXR47563

12. 9-methyl-3-oxo-decanoyl-ACPNADP+ oxidoreductase, EC 1.1.1.100
   9-methyl-3-oxo-decanoyl-ACP + proton + Nicotinamide adenine dinucleotide phosphate - reduced <=> 9-methyl-3-hydroxy-decanoyl-ACP + Nicotinamide adenine dinucleotide phosphate  (cytosol)
   Genes: ICS_RS18390 or ICS_RS26795 or ICS_RS10450 or ICS_RS16670 or ICS_RS04630 or ICS_RS08710 or ICS_RS07865
   MetaNetX MNXR27667

13. 9-methyl-3-hydroxy-decanoyl-ACP hydro-lyase, EC 4.2.1.59
   9-methyl-3-hydroxy-decanoyl-ACP => 9-methyl-trans-dec-2-enoyl-ACP + Water  (cytosol)
   MetaNetX MNXR27668

14. 9-methyl-trans-dec-2-enoyl-ACPNAD+ oxidoreductase (A-specific), EC 1.3.1.9
   9-methyl-trans-dec-2-enoyl-ACP + proton + Nicotinamide adenine dinucleotide - reduced => 9-methyl-decanoyl-ACP + Nicotinamide adenine dinucleotide  (cytosol)
   Genes: ICS_RS21815
   MetaNetX MNXR27715

15. 9-methyl-decanoyl-ACPmalonyl-[acyl-carrier-protein] C-acyltransferase (decarboxylating), EC 2.3.1.41
   9-methyl-decanoyl-ACP + proton + Malonyl-[acyl-carrier protein] => 11-methyl-3-oxo-dodecanoyl-ACP + acyl carrier protein + Carbon dioxide  (cytosol)
   Genes: ICS_RS22020 and (ICS_RS19090 or ICS_RS22025 or ICS_RS18535)
   MetaNetX MNXR47564

16. 11-methyl-3-oxo-dodecanoyl-ACPNADP+ oxidoreductase, EC 1.1.1.100
   11-methyl-3-oxo-dodecanoyl-ACP + proton + Nicotinamide adenine dinucleotide phosphate - reduced <=> 11-methyl-3-hydroxy-dodecanoyl-ACP + Nicotinamide adenine dinucleotide phosphate  (cytosol)
   Genes: ICS_RS16670 or ICS_RS26795 or ICS_RS10450 or ICS_RS18390 or ICS_RS07865 or ICS_RS08710 or ICS_RS04630
   MetaNetX MNXR27671

17. 11-methyl-3-hydroxy-dodecanoyl-ACP hydro-lyase, EC 4.2.1.59
   11-methyl-3-hydroxy-dodecanoyl-ACP => 11-methyl-trans-dodec-2-enoyl-ACP + Water  (cytosol)
   MetaNetX MNXR27672

18. 11-methyl-trans-dodec-2-enoyl-ACPNAD+ oxidoreductase (A-specific), EC 1.3.1.9
   11-methyl-trans-dodec-2-enoyl-ACP + proton + Nicotinamide adenine dinucleotide - reduced => 11-methyl-dodecanoyl-ACP + Nicotinamide adenine dinucleotide  (cytosol)
   Genes: ICS_RS21815
   MetaNetX MNXR27716

19. 11-methyl-dodecanoyl-ACPmalonyl-[acyl-carrier-protein] C-acyltransferase (decarboxylating), EC 2.3.1.41
   11-methyl-dodecanoyl-ACP + proton + Malonyl-[acyl-carrier protein] => 13-methyl-3-oxo-tetra-decanoyl-ACP + acyl carrier protein + Carbon dioxide  (cytosol)
   Genes: ICS_RS22020 and (ICS_RS19090 or ICS_RS22025 or ICS_RS18535)
   MetaNetX MNXR47565

20. 13-methyl-3-oxo-tetra-decanoyl-ACPNADP+ oxidoreductase, EC 1.1.1.100
   13-methyl-3-oxo-tetra-decanoyl-ACP + proton + Nicotinamide adenine dinucleotide phosphate - reduced <=> 13-methyl-3-hydroxy-tetra-decanoyl-ACP + Nicotinamide adenine dinucleotide phosphate  (cytosol)
   Genes: ICS_RS18390 or ICS_RS16670 or ICS_RS10450 or ICS_RS26795 or ICS_RS08710 or ICS_RS04630 or ICS_RS07865
   MetaNetX MNXR27675

21. 13-methyl-3-hydroxy-tetra-decanoyl-ACP hydro-lyase, EC 4.2.1.59
   13-methyl-3-hydroxy-tetra-decanoyl-ACP => 13-methyl-trans-tetra-dec-2-enoyl-ACP + Water  (cytosol)
   MetaNetX MNXR27676

22. 13-methyl-trans-tetra-dec-2-enoyl-ACPNAD+ oxidoreductase (A-specific), EC 1.3.1.9
   13-methyl-trans-tetra-dec-2-enoyl-ACP + proton + Nicotinamide adenine dinucleotide - reduced => 13-methyl-tetra-decanoyl-ACP + Nicotinamide adenine dinucleotide  (cytosol)
   Genes: ICS_RS21815
   MetaNetX MNXR27717

23. 13-methyl-tetra-decanoyl-ACPmalonyl-[acyl-carrier-protein] C-acyltransferase (decarboxylating), EC 2.3.1.41
   13-methyl-tetra-decanoyl-ACP + proton + Malonyl-[acyl-carrier protein] => 15-methyl-3-oxo-hexa-decanoyl-ACP + acyl carrier protein + Carbon dioxide  (cytosol)
   Genes: ICS_RS22020 and (ICS_RS22025 or ICS_RS18535 or ICS_RS19090)
   MetaNetX MNXR47566

24. 15-methyl-3-oxo-hexa-decanoyl-ACPNADP+ oxidoreductase, EC 1.1.1.100
   15-methyl-3-oxo-hexa-decanoyl-ACP + proton + Nicotinamide adenine dinucleotide phosphate - reduced <=> 15-methyl-3-hydroxy-hexa-decanoyl-ACP + Nicotinamide adenine dinucleotide phosphate  (cytosol)
   Genes: ICS_RS07865 or ICS_RS04630 or ICS_RS08710 or ICS_RS26795 or ICS_RS10450 or ICS_RS16670 or ICS_RS18390
   MetaNetX MNXR27679

25. 15-methyl-3-hydroxy-hexa-decanoyl-ACP hydro-lyase, EC 4.2.1.59
   15-methyl-3-hydroxy-hexa-decanoyl-ACP => 15-methyl-trans-hexa-dec-2-enoyl-ACP + Water  (cytosol)
   MetaNetX MNXR27680

26. 15-methyl-trans-hexa-dec-2-enoyl-ACPNAD+ oxidoreductase (A-specific), EC 1.3.1.9
   15-methyl-trans-hexa-dec-2-enoyl-ACP + proton + Nicotinamide adenine dinucleotide - reduced => 15-methyl-hexa-decanoyl-ACP + Nicotinamide adenine dinucleotide  (cytosol)
   Genes: ICS_RS21815
   MetaNetX MNXR27718

27. 4-methyl-3-oxo-hexanoyl-ACPmalonyl-[acyl-carrier-protein] C-acyltransferase (decarboxylating), EC 2.3.1.41
   2-methylbutanoyl-ACP,2-methylbutyryl-ACP + proton + Malonyl-[acyl-carrier protein] => 4-methyl-3-oxo-hexanoyl-ACP + acyl carrier protein + Carbon dioxide  (cytosol)
   Genes: (ICS_RS19090 or ICS_RS22025 or ICS_RS18535) and ICS_RS22020
   MetaNetX MNXR47554

28. 4-methyl-3-oxo-hexanoyl-ACPNADP+ oxidoreductase, EC 1.1.1.100
   4-methyl-3-oxo-hexanoyl-ACP + proton + Nicotinamide adenine dinucleotide phosphate - reduced <=> 4-methyl-3-hydroxy-hexanoyl-ACP + Nicotinamide adenine dinucleotide phosphate  (cytosol)
   Genes: ICS_RS16670 or ICS_RS10450 or ICS_RS26795 or ICS_RS18390 or ICS_RS07865 or ICS_RS08710 or ICS_RS04630
   MetaNetX MNXR27634

29. 4-methyl-3-hydroxy-hexanoyl-ACP hydro-lyase, EC 4.2.1.59
   4-methyl-3-hydroxy-hexanoyl-ACP => 4-methyl-trans-hex-2-enoyl-ACP + Water  (cytosol)
   MetaNetX MNXR27635

30. 4-methyl-trans-hex-2-enoyl-ACPNAD+ oxidoreductase (A-specific), EC 1.3.1.9
   4-methyl-trans-hex-2-enoyl-ACP + proton + Nicotinamide adenine dinucleotide - reduced => 4-methyl-hexanoyl-ACP + Nicotinamide adenine dinucleotide  (cytosol)
   Genes: ICS_RS21815
   MetaNetX MNXR27707

31. 4-methyl-hexanoyl-ACPmalonyl-[acyl-carrier-protein] C-acyltransferase (decarboxylating), EC 2.3.1.41
   4-methyl-hexanoyl-ACP + proton + Malonyl-[acyl-carrier protein] => 6-methyl-3-oxo-octanoyl-ACP + acyl carrier protein + Carbon dioxide  (cytosol)
   Genes: ICS_RS22020 and (ICS_RS19090 or ICS_RS22025 or ICS_RS18535)
   MetaNetX MNXR47555

32. 6-methyl-3-oxo-octanoyl-ACPNADP+ oxidoreductase, EC 1.1.1.100
   6-methyl-3-oxo-octanoyl-ACP + proton + Nicotinamide adenine dinucleotide phosphate - reduced <=> 6-methyl-3-hydroxy-octanoyl-ACP + Nicotinamide adenine dinucleotide phosphate  (cytosol)
   Genes: ICS_RS04630 or ICS_RS08710 or ICS_RS07865 or ICS_RS18390 or ICS_RS10450 or ICS_RS26795 or ICS_RS16670
   MetaNetX MNXR27638

33. 6-methyl-3-hydroxy-octanoyl-ACP hydro-lyase, EC 4.2.1.59
   6-methyl-3-hydroxy-octanoyl-ACP => 6-methyl-trans-oct-2-enoyl-ACP + Water  (cytosol)
   MetaNetX MNXR27639

34. 6-methyl-trans-oct-2-enoyl-ACPNAD+ oxidoreductase (A-specific), EC 1.3.1.9
   6-methyl-trans-oct-2-enoyl-ACP + proton + Nicotinamide adenine dinucleotide - reduced => 6-methyl-octanoyl-ACP + Nicotinamide adenine dinucleotide  (cytosol)
   Genes: ICS_RS21815
   MetaNetX MNXR27708

35. 6-methyl-octanoyl-ACPmalonyl-[acyl-carrier-protein] C-acyltransferase (decarboxylating), EC 2.3.1.41
   6-methyl-octanoyl-ACP + proton + Malonyl-[acyl-carrier protein] => 8-methyl-3-oxo-decanoyl-ACP + acyl carrier protein + Carbon dioxide  (cytosol)
   Genes: ICS_RS22020 and (ICS_RS19090 or ICS_RS18535 or ICS_RS22025)
   MetaNetX MNXR47556

36. 8-methyl-3-oxo-decanoyl-ACPNADP+ oxidoreductase, EC 1.1.1.100
   8-methyl-3-oxo-decanoyl-ACP + proton + Nicotinamide adenine dinucleotide phosphate - reduced <=> 8-methyl-3-hydroxy-decanoyl-ACP + Nicotinamide adenine dinucleotide phosphate  (cytosol)
   Genes: ICS_RS18390 or ICS_RS16670 or ICS_RS26795 or ICS_RS10450 or ICS_RS08710 or ICS_RS04630 or ICS_RS07865
   MetaNetX MNXR27642

37. 8-methyl-3-hydroxy-decanoyl-ACP hydro-lyase, EC 4.2.1.59
   8-methyl-3-hydroxy-decanoyl-ACP => 8-methyl-trans-dec-2-enoyl-ACP + Water  (cytosol)
   MetaNetX MNXR27643

38. 8-methyl-trans-dec-2-enoyl-ACPNAD+ oxidoreductase (A-specific), EC 1.3.1.9
   8-methyl-trans-dec-2-enoyl-ACP + proton + Nicotinamide adenine dinucleotide - reduced => 8-methyl-decanoyl-ACP + Nicotinamide adenine dinucleotide  (cytosol)
   Genes: ICS_RS21815
   MetaNetX MNXR27709

39. 8-methyl-decanoyl-ACPmalonyl-[acyl-carrier-protein] C-acyltransferase (decarboxylating), EC 2.3.1.41
   8-methyl-decanoyl-ACP + proton + Malonyl-[acyl-carrier protein] => 10-methyl-3-oxo-dodecanoyl-ACP + acyl carrier protein + Carbon dioxide  (cytosol)
   Genes: (ICS_RS19090 or ICS_RS22025 or ICS_RS18535) and ICS_RS22020
   MetaNetX MNXR47557

40. 10-methyl-3-oxo-dodecanoyl-ACPNADP+ oxidoreductase, EC 1.1.1.100
   10-methyl-3-oxo-dodecanoyl-ACP + proton + Nicotinamide adenine dinucleotide phosphate - reduced <=> 10-methyl-3-hydroxy-dodecanoyl-ACP + Nicotinamide adenine dinucleotide phosphate  (cytosol)
   Genes: ICS_RS18390 or ICS_RS16670 or ICS_RS10450 or ICS_RS26795 or ICS_RS08710 or ICS_RS04630 or ICS_RS07865
   MetaNetX MNXR27646

41. 10-methyl-3-hydroxy-dodecanoyl-ACP hydro-lyase, EC 4.2.1.59
   10-methyl-3-hydroxy-dodecanoyl-ACP => 10-methyl-trans-dodec-2-enoyl-ACP + Water  (cytosol)
   MetaNetX MNXR27647

42. 10-methyl-trans-dodec-2-enoyl-ACPNAD+ oxidoreductase (A-specific), EC 1.3.1.9
   10-methyl-trans-dodec-2-enoyl-ACP + proton + Nicotinamide adenine dinucleotide - reduced => 10-methyl-dodecanoyl-ACP + Nicotinamide adenine dinucleotide  (cytosol)
   Genes: ICS_RS21815
   MetaNetX MNXR27710

43. 10-methyl-dodecanoyl-ACPmalonyl-[acyl-carrier-protein] C-acyltransferase (decarboxylating), EC 2.3.1.41
   10-methyl-dodecanoyl-ACP + proton + Malonyl-[acyl-carrier protein] => 12-methyl-3-oxo-tetra-decanoyl-ACP + acyl carrier protein + Carbon dioxide  (cytosol)
   Genes: ICS_RS22020 and (ICS_RS19090 or ICS_RS18535 or ICS_RS22025)
   MetaNetX MNXR47558

44. 12-methyl-3-oxo-tetra-decanoyl-ACPNADP+ oxidoreductase, EC 1.1.1.100
   12-methyl-3-oxo-tetra-decanoyl-ACP + proton + Nicotinamide adenine dinucleotide phosphate - reduced <=> 12-methyl-3-hydroxy-tetra-decanoyl-ACP + Nicotinamide adenine dinucleotide phosphate  (cytosol)
   Genes: ICS_RS08710 or ICS_RS04630 or ICS_RS07865 or ICS_RS18390 or ICS_RS16670 or ICS_RS26795 or ICS_RS10450
   MetaNetX MNXR27650

45. 12-methyl-3-hydroxy-tetra-decanoyl-ACP hydro-lyase, EC 4.2.1.59
   12-methyl-3-hydroxy-tetra-decanoyl-ACP => 12-methyl-trans-tetra-dec-2-enoyl-ACP + Water  (cytosol)
   MetaNetX MNXR27651

46. 12-methyl-trans-tetra-dec-2-enoyl-ACPNAD+ oxidoreductase (A-specific), EC 1.3.1.9
   12-methyl-trans-tetra-dec-2-enoyl-ACP + proton + Nicotinamide adenine dinucleotide - reduced => 12-methyl-tetra-decanoyl-ACP + Nicotinamide adenine dinucleotide  (cytosol)
   Genes: ICS_RS21815
   MetaNetX MNXR27711

47. 12-methyl-tetra-decanoyl-ACPmalonyl-[acyl-carrier-protein] C-acyltransferase (decarboxylating), EC 2.3.1.41
   12-methyl-tetra-decanoyl-ACP + proton + Malonyl-[acyl-carrier protein] => 14-methyl-3-oxo-hexa-decanoyl-ACP + acyl carrier protein + Carbon dioxide  (cytosol)
   Genes: (ICS_RS22025 or ICS_RS18535 or ICS_RS19090) and ICS_RS22020
   MetaNetX MNXR47559

48. 14-methyl-3-oxo-hexa-decanoyl-ACPNADP+ oxidoreductase, EC 1.1.1.100
   14-methyl-3-oxo-hexa-decanoyl-ACP + proton + Nicotinamide adenine dinucleotide phosphate - reduced <=> 14-methyl-3-hydroxy-hexa-decanoyl-ACP + Nicotinamide adenine dinucleotide phosphate  (cytosol)
   Genes: ICS_RS10450 or ICS_RS26795 or ICS_RS16670 or ICS_RS18390 or ICS_RS07865 or ICS_RS04630 or ICS_RS08710
   MetaNetX MNXR27654

49. 14-methyl-3-hydroxy-hexa-decanoyl-ACP hydro-lyase, EC 4.2.1.59
   14-methyl-3-hydroxy-hexa-decanoyl-ACP => 14-methyl-trans-hexa-dec-2-enoyl-ACP + Water  (cytosol)
   MetaNetX MNXR27655

50. 14-methyl-trans-hexa-dec-2-enoyl-ACPNAD+ oxidoreductase (A-specific), EC 1.3.1.9
   14-methyl-trans-hexa-dec-2-enoyl-ACP + proton + Nicotinamide adenine dinucleotide - reduced => 14-methyl-hexa-decanoyl-ACP + Nicotinamide adenine dinucleotide  (cytosol)
   Genes: ICS_RS21815
   MetaNetX MNXR27712

51. 10-methyl-trans-undec-2-enoyl-ACPNAD+ oxidoreductase (A-specific), EC 1.3.1.9
   10-methyl-trans-undec-2-enoyl-ACP + proton + Nicotinamide adenine dinucleotide - reduced => 10-methyl-undecanoyl-ACP + Nicotinamide adenine dinucleotide  (cytosol)
   Genes: ICS_RS21815
   MetaNetX MNXR27722

52. 10-methyl-undecanoyl-ACPmalonyl-[acyl-carrier-protein] C-acyltransferase (decarboxylating), EC 2.3.1.41
   10-methyl-undecanoyl-ACP + proton + Malonyl-[acyl-carrier protein] => 12-methyl-3-oxo-tridecanoyl-ACP + acyl carrier protein + Carbon dioxide  (cytosol)
   Genes: (ICS_RS18535 or ICS_RS22025 or ICS_RS19090) and ICS_RS22020
   MetaNetX MNXR47572

53. 12-methyl-3-oxo-tridecanoyl-ACPNADP+ oxidoreductase, EC 1.1.1.100
   12-methyl-3-oxo-tridecanoyl-ACP + proton + Nicotinamide adenine dinucleotide phosphate - reduced <=> 12-methyl-3-hydroxy-tridecanoyl-ACP + Nicotinamide adenine dinucleotide phosphate  (cytosol)
   Genes: ICS_RS26795 or ICS_RS10450 or ICS_RS16670 or ICS_RS18390 or ICS_RS07865 or ICS_RS04630 or ICS_RS08710
   MetaNetX MNXR27700

54. 12-methyl-trans-tridec-2-enoyl-ACPNAD+ oxidoreductase (A-specific), EC 1.3.1.9
   12-methyl-trans-tridec-2-enoyl-ACP + proton + Nicotinamide adenine dinucleotide - reduced => 12-methyl-tridecanoyl-ACP + Nicotinamide adenine dinucleotide  (cytosol)
   Genes: ICS_RS21815
   MetaNetX MNXR27723

55. 12-methyl-tridecanoyl-ACPmalonyl-[acyl-carrier-protein] C-acyltransferase (decarboxylating), EC 2.3.1.41
   12-methyl-tridecanoyl-ACP + proton + Malonyl-[acyl-carrier protein] => 14-methyl-3-oxo-pentadecanoyl-ACP + acyl carrier protein + Carbon dioxide  (cytosol)
   Genes: ICS_RS22020 and (ICS_RS18535 or ICS_RS22025 or ICS_RS19090)
   MetaNetX MNXR47573

56. 14-methyl-3-oxo-pentadecanoyl-ACPNADP+ oxidoreductase, EC 1.1.1.100
   14-methyl-3-oxo-pentadecanoyl-ACP + proton + Nicotinamide adenine dinucleotide phosphate - reduced <=> 14-methyl-3-hydroxy-pentadecanoyl-ACP + Nicotinamide adenine dinucleotide phosphate  (cytosol)
   Genes: ICS_RS07865 or ICS_RS08710 or ICS_RS04630 or ICS_RS16670 or ICS_RS10450 or ICS_RS26795 or ICS_RS18390
   MetaNetX MNXR27704

57. 14-methyl-trans-pentadec-2-enoyl-ACPNAD+ oxidoreductase (A-specific), EC 1.3.1.9
   14-methyl-trans-pentadec-2-enoyl-ACP + proton + Nicotinamide adenine dinucleotide - reduced => 14-methyl-pentadecanoyl-ACP + Nicotinamide adenine dinucleotide  (cytosol)
   Genes: ICS_RS21815
   MetaNetX MNXR27724

58. 4-methyl-trans-pent-2-enoyl-ACPNAD+ oxidoreductase (A-specific), EC 1.3.1.9
   4-methyl-trans-pent-2-enoyl-ACP + proton + Nicotinamide adenine dinucleotide - reduced => 4-methyl-pentanoyl-ACP + Nicotinamide adenine dinucleotide  (cytosol)
   Genes: ICS_RS21815
   MetaNetX MNXR27719

59. 4-methyl-pentanoyl-ACPmalonyl-[acyl-carrier-protein] C-acyltransferase (decarboxylating), EC 2.3.1.41
   4-methyl-pentanoyl-ACP + proton + Malonyl-[acyl-carrier protein] => 6-methyl-3-oxo-heptanoyl-ACP + acyl carrier protein + Carbon dioxide  (cytosol)
   Genes: ICS_RS22020 and (ICS_RS19090 or ICS_RS22025 or ICS_RS18535)
   MetaNetX MNXR47569

60. 6-methyl-3-oxo-heptanoyl-ACPNADP+ oxidoreductase, EC 1.1.1.100
   6-methyl-3-oxo-heptanoyl-ACP + proton + Nicotinamide adenine dinucleotide phosphate - reduced <=> 6-methyl-3-hydroxy-heptanoyl-ACP + Nicotinamide adenine dinucleotide phosphate  (cytosol)
   Genes: ICS_RS04630 or ICS_RS08710 or ICS_RS07865 or ICS_RS18390 or ICS_RS26795 or ICS_RS10450 or ICS_RS16670
   MetaNetX MNXR27688

61. 6-methyl-trans-hept-2-enoyl-ACPNAD+ oxidoreductase (A-specific), EC 1.3.1.9
   6-methyl-trans-hept-2-enoyl-ACP + proton + Nicotinamide adenine dinucleotide - reduced => 6-methyl-heptanoyl-ACP + Nicotinamide adenine dinucleotide  (cytosol)
   Genes: ICS_RS21815
   MetaNetX MNXR27720

62. 6-methyl-heptanoyl-ACPmalonyl-[acyl-carrier-protein] C-acyltransferase (decarboxylating), EC 2.3.1.41
   6-methyl-heptanoyl-ACP + proton + Malonyl-[acyl-carrier protein] => 8-methyl-3-oxo-nonanoyl-ACP + acyl carrier protein + Carbon dioxide  (cytosol)
   Genes: ICS_RS22020 and (ICS_RS18535 or ICS_RS22025 or ICS_RS19090)
   MetaNetX MNXR47570

63. 8-methyl-3-oxo-nonanoyl-ACPNADP+ oxidoreductase, EC 1.1.1.100
   8-methyl-3-oxo-nonanoyl-ACP + proton + Nicotinamide adenine dinucleotide phosphate - reduced <=> 8-methyl-3-hydroxy-nonanoyl-ACP + Nicotinamide adenine dinucleotide phosphate  (cytosol)
   Genes: ICS_RS07865 or ICS_RS08710 or ICS_RS04630 or ICS_RS16670 or ICS_RS26795 or ICS_RS10450 or ICS_RS18390
   MetaNetX MNXR27692

64. 8-methyl-trans-non-2-enoyl-ACPNAD+ oxidoreductase (A-specific), EC 1.3.1.9
   8-methyl-trans-non-2-enoyl-ACP + proton + Nicotinamide adenine dinucleotide - reduced => 8-methyl-nonanoyl-ACP + Nicotinamide adenine dinucleotide  (cytosol)
   Genes: ICS_RS21815
   MetaNetX MNXR27721

65. 8-methyl-nonanoyl-ACPmalonyl-[acyl-carrier-protein] C-acyltransferase (decarboxylating), EC 2.3.1.41
   8-methyl-nonanoyl-ACP + proton + Malonyl-[acyl-carrier protein] => 10-methyl-3-oxo-undecanoyl-ACP + acyl carrier protein + Carbon dioxide  (cytosol)
   Genes: (ICS_RS18535 or ICS_RS22025 or ICS_RS19090) and ICS_RS22020
   MetaNetX MNXR47571

Subsystem: Fatty acid synthesis